A KEGG organism pathway
Organism: Streptococcus pyogenes SSI-1 (serotype M3) (Prokaryotes > Bacteria > Bacilli > Streptococcus)
Derived from the reference map by orthology, which does not show that the pathway is active here.

[Genes]
16Sa: 16S ribosomal RNA [K01977]
16Sb: 16S ribosomal RNA [K01977]
16Sc: 16S ribosomal RNA [K01977]
16Sd: 16S ribosomal RNA [K01977]
16Se: 16S ribosomal RNA [K01977]
23Sa: 23S ribosomal RNA [K01980]
23Sb: 23S ribosomal RNA [K01980]
23Sc: 23S ribosomal RNA [K01980]
23Sd: 23S ribosomal RNA [K01980]
23Se: 23S ribosomal RNA [K01980]
SPs1225: putative ribosomal protein S1-like DNA-binding protein [K02945]
SPs1779: 30S ribosomal protein S2 [K02967]
SPs0048: 30S ribosomal protein S3 [K02982]
SPs1829: 30S ribosomal protein S4 [K02986]
SPs0059: 30S ribosomal protein S5 [K02988]
SPs0285: 30S ribosomal protein S6 [K02990]
SPs0204: 30S ribosomal protein S7 [K02992]
SPs0056: 30S ribosomal protein S8 [K02994]
SPs1664: 30S ribosomal protein S9 [K02996]
SPs0040: 30S ribosomal protein S10 [K02946]
SPs0067: 30S ribosomal protein S11 [K02948]
SPs0203: 30S ribosomal protein S12 [K02950]
SPs0066: 30S ribosomal protein S13 [K02952]
SPs0055: 30S ribosomal protein S14 [K02954]
SPs0252: 30S ribosomal protein S14 [K02954]
SPs1683: 30S ribosomal protein S15 [K02956]
SPs1287: 30S ribosomal protein S16 [K02959]
SPs0051: 30S ribosomal protein S17 [K02961]
SPs0287: 30S ribosomal protein S18 [K02963]
SPs0046: 30S ribosomal protein S19 [K02965]
SPs1072: 30S ribosomal protein S20 [K02968]
SPs1338: 30S ribosomal protein S21 [K02970]
SPs1532: 50S ribosomal protein L1 [K02863]
SPs0045: 50S ribosomal protein L2 [K02886]
SPs0042: 50S ribosomal protein L3 [K02906]
SPs0043: 50S ribosomal protein L4 [K02926]
SPs0054: 50S ribosomal protein L5 [K02931]
SPs0057: 50S ribosomal protein L6 [K02933]
SPs1832: 50S ribosomal protein L9 [K02939]
SPs0954: 50S ribosomal protein L10 [K02864]
SPs1533: 50S ribosomal protein L11 [K02867]
SPs0955: 50S ribosomal protein L7/L12 [K02935]
SPs1665: 50S ribosomal protein L13 [K02871]
SPs0052: 50S ribosomal protein L14 [K02874]
SPs0061: 50S ribosomal protein L15 [K02876]
SPs0049: 50S ribosomal protein L16 [K02878]
SPs0069: 50S ribosomal protein L17 [K02879]
SPs0058: 50S ribosomal protein L18 [K02881]
SPs1381: 50S ribosomal protein L19 [K02884]
SPs1314: 50S ribosomal protein L20 [K02887]
SPs1302: 50S ribosomal protein L21 [K02888]
SPs0047: 50S ribosomal protein L22 [K02890]
SPs0044: 50S ribosomal protein L23 [K02892]
SPs0053: 50S ribosomal protein L24 [K02895]
SPs1300: 50S ribosomal protein L27 [K02899]
SPs0238: 50S ribosomal protein L28 [K02902]
SPs0050: 50S ribosomal protein L29 [K02904]
SPs0060: 50S ribosomal protein L30 [K02907]
SPs1386: 50S ribosomal protein L31 [K02909]
SPs1814: 50S ribosomal protein L32 [K02911]
SPs1503: 50S ribosomal protein L33 [K02913]
SPs1755: 50S ribosomal protein L33 [K02913]
SPs1815: 50S ribosomal protein L33 [K02913]
SPs0183: 50S ribosomal protein L34 [K02914]
SPs1315: 50S ribosomal protein L35 [K02916]
SPs0065: 50S ribosomal protein B [K02919]

The pathway described above: Ribosome - Streptococcus pyogenes SSI-1 (serotype M3)
KEGG pathway sps03010
Class: Genetic Information Processing > Translation
